Amino sugar and nucleotide sugar metabolism in Gardnerella vaginalis
Subsystem of 2702.94 (emmamglass/bacterialvaginosis_interactions), a genome-scale metabolic model of Gardnerella vaginalis. It holds 10 reactions and 8 genes.
The model file names no subsystems; reactions are grouped by the subsystem or pathway that their identifiers have in BiGG, VMH, KEGG or MetaCyc, so a group may be only a fragment of its pathway.
Identifiers like gvg:HMPREF0421_20182 are KEGG genes, often of other species, which seem to stand in for this genome's matching genes.

1. N-Acetyl-D-glucosamine-6-phosphate amidohydrolase, EC 3.5.1.25
   N-Acetyl-D-glucosamine 6-phosphate + H2O <-> Acetate + D-Glucosamine phosphate  (cytosol)
   Genes: gvg:HMPREF0421_20182

2. D-Glucosamine-6-Phosphate Aminohydrolase (Ketol Isomerizing), EC 3.5.99.6
   H2O + D-Glucosamine phosphate <-> NH3 + 6-O-phosphonato-beta-D-fructofuranose  (cytosol)
   Genes: bbv:HMPREF9228_0180 or bast:BAST_0109

3. Phosphoglucosamine Mutase, EC 5.4.2.10
   D-Glucosamine phosphate <-> D-Glucosamine1-phosphate  (cytosol)
   Genes: bgx:ESN35_02370

4. Glucosamine-1-Phosphate N-Acetyltransferase, EC 2.3.1.157
   D-Glucosamine1-phosphate + Acetyl-CoA -> CoA + H+ + N-Acetyl-D-glucosamine1-phosphate  (cytosol)
   Genes: bgx:ESN35_06380

5. Udp-N-Acetylglucosamine Diphosphorylase, EC 2.7.7.23
   N-Acetyl-D-glucosamine1-phosphate + UTP <-> UDP-N-acetylglucosamine + PPi  (cytosol)
   Genes: bgx:ESN35_06380

6. Phosphoenolpyruvate:Udp-N-Acetyl-D-Glucosamine 1-Carboxyvinyl-Transferase, EC 2.5.1.7
   UDP-N-acetylglucosamine + Phosphoenolpyruvate -> UDP-N-acetylglucosamine enolpyruvate + Phosphate  (cytosol)
   Genes: sij:SCIP_1142

7. UDP-N-acetylmuramate:NADP+ oxidoreductase, EC 1.1.1.158, 1.3.1.98
   UDP-MurNAc + NADP <-> UDP-N-acetylglucosamine enolpyruvate + NADPH + H+  (cytosol)
   Genes: badl:BADO_0304

8. UDP-N-acetylmuramate:NADP+ oxidoreductase, EC 1.1.1.158, 1.3.1.98
   UDP-MurNAc + NAD <-> NADH + H+ + UDP-N-acetylglucosamine enolpyruvate  (cytosol)
   Genes: badl:BADO_0304

9. UDP-N-acetyl-D-glucosamine 2-epimerase, EC 5.1.3.14
   UDP-N-acetylglucosamine <-> UDP-N-acetyl-D-mannosamine  (cytosol)

10. Udp-4-Deoxy-4-Formamido-L-Arabinose:Undecaprenyl-Phosphate 4-Deoxy-4-Formamido-L-Arabinosyltransferase, EC 2.4.2.-, 2.7.8.30
   UDP-L-Ara4FN + H+ + Undecaprenylphosphate <-> Undecaprenyl phosphate alpha-L-Ara4FN + UDP  (cytosol)
   Genes: slac:SKTS_20600

Genes: gvg:HMPREF0421_20182, badl:BADO_0304, bgx:ESN35_06380, sij:SCIP_1142, bbv:HMPREF9228_0180, bast:BAST_0109, bgx:ESN35_02370, slac:SKTS_20600